One subsystem of M_acetivorans_iMB745 (ankueken/SCC), a genome-scale metabolic model of Methanosarcina acetivorans C2A: 53 reactions and 49 genes.
The model file names no subsystems; reactions are grouped by the subsystem or pathway that their identifiers have in BiGG, VMH, KEGG or MetaCyc, so a group may be only a fragment of its pathway.

1. Adenosyl cobinamide phosphate guanyltransferase, EC 2.7.7.62
   adocbip + gtp + h -> agdpcbi + ppi  (cytoplasm)
   Genes: MA_RS04870 [MA0938]

2. Adenosylcobyric acid synthase (glutamine-hydrolysing), EC 6.3.5.10
   adcobdam + 4 atp + 4 gln-L + 4 h2o -> adcobhex + 4 adp + 4 glu-L + 4 h + 4 pi  (cytoplasm)
   Genes: MA_RS16955 [MA3250]

3. Dihydrofolate synthase, EC 6.3.2.12, 6.3.2.17
   atp + dhpt + glu-L -> adp + dhf + h + pi  (cytoplasm)

4. Dihydrofolate reductase, EC 1.5.1.3
   dhf + h + nadph <-> nadp + thf  (cytoplasm)

5. Glutamyl-tRNA synthetase, EC 6.1.1, 6.1.1.17, 6.1.1.24
   atp + glu-L + trnaglu -> amp + glutrna + ppi  (cytoplasm)
   Genes: MA_RS03080 [MA0587]

6. Glutamyl-tRNA reductase, EC 1.2.1.70
   glutrna + 2 h + nadph -> glu1sa + nadp + trnaglu  (cytoplasm)
   Genes: hemA [MA0577]

7. 4-amino-2-methyl-5-phosphomethylpyrimidine synthetase
   air + h2o + nad -> 4ampm + 2 for + 3 h + nadh  (cytoplasm)
   Genes: thiC [MA1790]

8. Phosphomethylpyrimidine kinase, EC 2.7.4.7
   4ampm + atp <-> 2mahmp + adp  (cytoplasm)
   Genes: thiD [MA3197]

9. Thiamine-phosphate diphosphorylase, EC 2.5.1.3
   2mahmp + 4mpetz + h <-> ppi + thmmp  (cytoplasm)
   Genes: thiE [MA2722]

10. Aspartate 1-decarboxylase, EC 4.1.1.11, 4.1.1.15
   asp-L + h -> ala-B + co2  (cytoplasm)
   Genes: gad [MA1949]

11. Biotin synthase
   btnp-s2 + dtbt + 2 fdox -> btn + btnp + 2 fdred + 2 fe2 + h2s  (cytoplasm)

12. Sirohydrochlorin ferrochelatase, EC 4.99.1.4
   fe2 + scl <-> 4 h + sheme  (cytoplasm)
   Genes: MA_RS03025 [MA0576]

13. Cobinamide adenyltransferase, EC 2.5.1.17
   atp + cbi + h <-> adocbi + pppi  (cytoplasm)
   Genes: MA_RS10825 [MA2084]

14. Chorismate pyruvate lyase, EC 4.1.3.40
   chor -> 4hbz + pyr  (cytoplasm)
   Genes: MA_RS15660 [MA2986] and trpE [MA2987]

15. Hydroxybenzoate octaprenyltransferase, EC 2.5.1.39
   4hbz + octdp -> 3ophb + ppi  (cytoplasm)
   Genes: MA_RS04995 [MA0961]

16. Precorrin-2 C20-methyltransferase, EC 2.1.1.151
   amet + copre2 -> ahcys + copre3 + h  (cytoplasm)
   Genes: MA_RS22255 [MA4262]

17. Uroporphyrinogen methyltransferase, EC 2.1.1.107
   2 amet + uppg3 <-> 2 ahcys + dscl + h  (cytoplasm)
   Genes: cobA [MA3033]

18. Sirohydrochlorin dehydrogenase (NAD), EC 1.3.1.76
   dscl + nad <-> nadh + scl  (cytoplasm)
   Genes: MA_RS03025 [MA0576]

19. Precorrin-3B C17-methyltransferase, EC 2.1.1.131
   amet + copre3 -> ahcys + copre4  (cytoplasm)
   Genes: cobJ [MA4259]

20. Precorrin-6A reductase, EC 1.3.1.54
   copre6 + 2 h + nadph -> codhpre6 + nadp  (cytoplasm)

21. 3,4-Dihydroxy-2-butanone-4-phosphate synthase, EC 4.1.99.12
   ru5p-D -> db4p + for + h  (cytoplasm)
   Genes: ribB [MA0548]

22. Riboflavin synthase, EC 2.5.1.78, 2.5.1.9
   4r5au + db4p <-> dmlz + 2 h2o + pi  (cytoplasm)
   Genes: ribC [MA1817] and ribH [MA1818]

23. Riboflavin synthase, EC 2.5.1.9
   2 dmlz -> 4r5au + ribflv  (cytoplasm)
   Genes: ribC [MA1817] and ribH [MA1818]

24. Dimethylallyltranstransferase, EC 2.5.1.1
   dmpp + ipdp -> grdp + ppi  (cytoplasm)
   Genes: MA_RS03185 [MA0606]

25. Geranyltranstransferase, EC 2.5.1.10
   grdp + ipdp -> frdp + ppi  (cytoplasm)
   Genes: MA_RS03185 [MA0606] or MA_RS09525 [MA1831] or uppS [MA3723] or MA_RS21655 [MA4150] or MA_RS23015 [MA4402]

26. Dihydroneopterin monophosphate dephosphorylase, EC 3.6.1, 3.6.1.-
   dhpmp + h2o -> dhnpt + pi  (cytoplasm)

27. FMN adenylyltransferase, EC 2.7.7.2
   atp + fmn + h -> fad + ppi  (cytoplasm)
   Genes: MA_RS09475 [MA1820]

28. Glutathione oxidoreductase, EC 1.8.1.7
   gthox + h + nadph <-> 2 gthrd + nadp  (cytoplasm)
   Genes: MA_RS05330 [MA1019] or MA_RS20935 [MA4013]

29. Hydroxyethylthiazole kinase, EC 2.7.1.50
   4mhetz + atp -> 4mpetz + adp + h  (cytoplasm)
   Genes: thiM [MA2723]

30. Hydroxymethylpyrimidine kinase (ATP), EC 2.7.1.49
   4ahmmp + atp -> 4ampm + adp + 2 h  (cytoplasm)
   Genes: thiD [MA3197]

31. 6-hydroxymethyl-dihydropterin pyrophosphokinase, EC 2.7.6.3
   6hmhpt + atp -> 6hmhptpp + amp + h  (cytoplasm)

32. Dihydropteroate synthase, EC 2.5.1.15
   4abz + 6hmhptpp + h -> dhpt + ppi  (cytoplasm)
   Genes: folP [MA3516]

33. 3-methyl-2-oxobutanoate hydroxymethyltransferase, EC 2.1.2.11
   3mob + h2o + mlthf -> 2dhp + thf  (cytoplasm)

34. 2-dehydropantoate 2-reductase, EC 1.1.1.169
   2dhp + h + nadph -> nadp + pant-R  (cytoplasm)

35. NAD diphosphatase, EC 3.6.1.22, 3.6.1.9
   h2o + nad -> amp + 2 h + nmn  (cytoplasm)
   Genes: nudC [MA1439]

36. Nicotinamide-nucleotide adenylyltransferase, EC 2.7.7.1, 2.7.7.18
   atp + h + nmn <-> nad + ppi  (cytoplasm)
   Genes: MA_RS19440 [MA3731]

37. NAD kinase, EC 2.7.1.23
   atp + nad -> adp + h + nadp  (cytoplasm)
   Genes: MA_RS17450 [MA3343]

38. NAD synthase (nh3), EC 6.3.1.5, 6.3.5.1
   atp + dnad + nh4 -> amp + h + nad + ppi  (cytoplasm)
   Genes: nadE [MA1030] or MA_RS18420 [MA3526] or nadE [MA3715]

39. Pyrimidine phosphatase, EC 3.1.3.-, 3.1.3.104
   5aprbu + h2o -> 4r5au + pi  (cytoplasm)

40. Porphobilinogen synthase, EC 4.2.1.24
   2 5aop -> 2 h2o + h + ppbng  (cytoplasm)
   Genes: hemB [MA0578]

41. Hydroxymethylbilane synthase, EC 2.5.1.61, 4.3.1.8
   h2o + 4 ppbng -> hmbil + 4 nh4  (cytoplasm)
   Genes: hemC [MA0582]

42. Uroporphyrinogen-III synthase, EC 4.2.1.75
   hmbil <-> h2o + uppg3  (cytoplasm)
   Genes: MA_RS15890 [MA3034]

43. Phosphopantothenate-cysteine ligase, EC 6.3.2.5
   4ppan + ctp + cys-L -> 4ppcys + cmp + h + ppi  (cytoplasm)
   Genes: coaBC [MA1280]

44. Phosphopantothenoylcysteine decarboxylase, EC 4.1.1.36
   4ppcys + h -> co2 + pan4p  (cytoplasm)
   Genes: coaBC [MA1280]

45. Pantetheine-phosphate adenylyltransferase, EC 2.7.7.3
   atp + h + pan4p <-> dpcoa + ppi  (cytoplasm)
   Genes: MA_RS18520 [MA3546]

46. Dephospho-CoA kinase, EC 2.7.1.24
   atp + dpcoa -> adp + coa + h  (cytoplasm)

47. Pyridoxal 5-phosphate synthase, EC 4.3.3.6
   g3p + gln-L + r5p -> glu-L + 3 h2o + h + pi + pydx5p  (cytoplasm)
   Genes: pdxT [MA1566] and pdxS [MA1567]

48. Quinolinate synthase, EC 2.5.1.72
   dhap + iasp -> 2 h2o + h + pi + quln  (cytoplasm)
   Genes: nadA [MA0959]

49. Nicotinate-nucleotide diphosphorylase (carboxylating), EC 2.4.2.19
   2 h + prpp + quln -> co2 + nicrnt + ppi  (cytoplasm)
   Genes: MA_RS01710 [MA0322] or nadC [MA0955]

50. Thiamin pyrophosphatase, EC 3.6.1, 3.6.1.-, 3.6.1.15
   h2o + thmpp -> h + pi + thmmp  (cytoplasm)
   Genes: MA_RS19310 [MA3706]

51. Thiazole phosphate synthesis
   atp + cys-L + dxyl5p + tyr-L -> 4hba + 4mpetz + ala-L + amp + co2 + h2o + h + ppi  (cytoplasm)
   Genes: (MA_RS01265 [MA0236] or nifS [MA2718] or nifS [MA3264]) and MA_RS01360 [MA0255] and thiI [MA1466]

52. 8-amino-7-oxononanoate synthase, EC 2.3.1.47
   ala-L + h + pmcoa <-> 8aonn + co2 + coa  (cytoplasm)

53. Adenosylmethionine-8-amino-7-oxononanoate transaminase, EC 2.6.1.62
   8aonn + amet <-> amob + dann  (cytoplasm)

Genes: MA_RS04870, MA_RS16955, thiC, gad, MA_RS10825, MA_RS15660, trpE, MA_RS22255, cobJ, ribB, folP, MA_RS03185, MA_RS09475, hemA, MA_RS03080, MA_RS09525, uppS, MA_RS21655, MA_RS23015, MA_RS05330, MA_RS20935, MA_RS04995, thiM, hemC, thiD, nudC, MA_RS17450, nadE, MA_RS18420, MA_RS19440, MA_RS01710, nadC, hemB, coaBC, MA_RS18520, pdxT, pdxS, nadA, ribC, ribH, MA_RS03025, MA_RS19310, MA_RS01265, nifS, MA_RS01360, thiI, thiE, cobA, MA_RS15890

Subsystem: Cofactor and Prosthetic Group Biosynthesis